Keratan sulfate biosynthesis in Homo sapiens
Subsystem of blankName (saracardoso/Metabolic_Models), a genome-scale metabolic model of Homo sapiens. It holds 59 reactions and 22 genes.

reaction | equation | compartment | EC | gene rule | PMID
MAR07335 | CMP-N-acetylneuraminate + l2fn2m2masn => CMP + H+ + keratan sulfate I biosynthesis, precursor 1 | Golgi apparatus | 2.4.99.6 | ST3GAL4 or ST3GAL3 | - Closed in the default model.
MAR07336 | keratan sulfate I biosynthesis, precursor 1 + UDP-N-acetylglucosamine => H+ + keratan sulfate I biosynthesis, precursor 2 + UDP | Golgi apparatus | - | B3GNT7 or B3GNT2 or B4GAT1 or QTGAL or B3GNT4 or B3GNT8 or B3GNT3 | - Closed in the default model.
MAR07337 | keratan sulfate I biosynthesis, precursor 2 + UDP-galactose => H+ + keratan sulfate I biosynthesis, precursor 3 + UDP | Golgi apparatus | - | B4GALT1 or B4GALT2 or B4GALT5 or B4GALT3 | - Closed in the default model.
MAR07338 | keratan sulfate I biosynthesis, precursor 3 + UDP-N-acetylglucosamine => H+ + keratan sulfate I biosynthesis, precursor 4 + UDP | Golgi apparatus | - | B3GNT7 or B3GNT2 or B4GAT1 or QTGAL or B3GNT4 or B3GNT8 or B3GNT3 | - Closed in the default model.
MAR07339 | keratan sulfate I biosynthesis, precursor 4 + PAPS => H+ + keratan sulfate I biosynthesis, precursor 5 + PAP | Golgi apparatus | 2.8.2.- | CHST5 or CHST4 or CHST2 or CHST6 | - Closed in the default model.
MAR07340 | keratan sulfate I biosynthesis, precursor 5 + UDP-galactose => H+ + keratan sulfate I biosynthesis, precursor 6 + UDP | Golgi apparatus | - | B4GALT1 or B4GALT2 or B4GALT5 or B4GALT3 | - Closed in the default model.
MAR07341 | keratan sulfate I biosynthesis, precursor 6 + UDP-N-acetylglucosamine => H+ + keratan sulfate I biosynthesis, precursor 7 + UDP | Golgi apparatus | - | B3GNT7 or B3GNT2 or B4GAT1 or QTGAL or B3GNT4 or B3GNT8 or B3GNT3 | - Closed in the default model.
MAR07342 | keratan sulfate I biosynthesis, precursor 7 + PAPS => H+ + keratan sulfate I biosynthesis, precursor 8 + PAP | Golgi apparatus | 2.8.2.- | CHST5 or CHST4 or CHST2 or CHST6 | - Closed in the default model.
MAR07343 | keratan sulfate I biosynthesis, precursor 8 + UDP-galactose => H+ + keratan sulfate I biosynthesis, precursor 9 + UDP | Golgi apparatus | - | B4GALT1 or B4GALT2 or B4GALT5 or B4GALT3 | - Closed in the default model.
MAR07344 | keratan sulfate I biosynthesis, precursor 9 + UDP-N-acetylglucosamine => H+ + keratan sulfate I biosynthesis, precursor 10 + UDP | Golgi apparatus | - | B3GNT7 or B3GNT2 or B4GAT1 or QTGAL or B3GNT4 or B3GNT8 or B3GNT3 | - Closed in the default model.
MAR07345 | keratan sulfate I biosynthesis, precursor 10 + PAPS => H+ + keratan sulfate I biosynthesis, precursor 11 + PAP | Golgi apparatus | 2.8.2.- | CHST5 or CHST4 or CHST2 or CHST6 | - Closed in the default model.
MAR07346 | keratan sulfate I biosynthesis, precursor 11 + UDP-galactose => H+ + keratan sulfate I biosynthesis, precursor 12 + UDP | Golgi apparatus | - | B4GALT1 or B4GALT2 or B4GALT5 or B4GALT3 | - Closed in the default model.
MAR07347 | keratan sulfate I biosynthesis, precursor 12 + UDP-N-acetylglucosamine => H+ + keratan sulfate I biosynthesis, precursor 13 + UDP | Golgi apparatus | - | B3GNT7 or B3GNT2 or B4GAT1 or QTGAL or B3GNT4 or B3GNT8 or B3GNT3 | - Closed in the default model.
MAR07348 | keratan sulfate I biosynthesis, precursor 13 + PAPS => H+ + keratan sulfate I biosynthesis, precursor 14 + PAP | Golgi apparatus | 2.8.2.- | CHST5 or CHST4 or CHST2 or CHST6 | - Closed in the default model.
MAR07349 | keratan sulfate I biosynthesis, precursor 14 + UDP-galactose => H+ + keratan sulfate I biosynthesis, precursor 15 + UDP | Golgi apparatus | - | B4GALT1 or B4GALT2 or B4GALT5 or B4GALT3 | - Closed in the default model.
MAR07350 | keratan sulfate I biosynthesis, precursor 15 + UDP-N-acetylglucosamine => H+ + keratan sulfate I biosynthesis, precursor 16 + UDP | Golgi apparatus | - | B3GNT7 or B3GNT2 or B4GAT1 or QTGAL or B3GNT4 or B3GNT8 or B3GNT3 | - Closed in the default model.
MAR07351 | keratan sulfate I biosynthesis, precursor 16 + PAPS => H+ + keratan sulfate I biosynthesis, precursor 17 + PAP | Golgi apparatus | 2.8.2.- | CHST5 or CHST4 or CHST2 or CHST6 | - Closed in the default model.
MAR07352 | keratan sulfate I biosynthesis, precursor 17 + UDP-galactose => H+ + keratan sulfate I biosynthesis, precursor 18 + UDP | Golgi apparatus | - | B4GALT1 or B4GALT2 or B4GALT5 or B4GALT3 | - Closed in the default model.
MAR07353 | keratan sulfate I biosynthesis, precursor 18 + UDP-N-acetylglucosamine => H+ + keratan sulfate I biosynthesis, precursor 19 + UDP | Golgi apparatus | - | B3GNT7 or B3GNT2 or B4GAT1 or QTGAL or B3GNT4 or B3GNT8 or B3GNT3 | - Closed in the default model.
MAR07354 | keratan sulfate I biosynthesis, precursor 19 + PAPS => H+ + keratan sulfate I biosynthesis, precursor 20 + PAP | Golgi apparatus | 2.8.2.- | CHST5 or CHST4 or CHST2 or CHST6 | - Closed in the default model.
MAR07355 | keratan sulfate I biosynthesis, precursor 20 + UDP-galactose => H+ + keratan sulfate I biosynthesis, precursor 21 + UDP | Golgi apparatus | - | B4GALT1 or B4GALT2 or B4GALT5 or B4GALT3 | - Closed in the default model.
MAR07356 | keratan sulfate I biosynthesis, precursor 21 + UDP-N-acetylglucosamine => H+ + keratan sulfate I biosynthesis, precursor 22 + UDP | Golgi apparatus | - | B3GNT7 or B3GNT2 or B4GAT1 or QTGAL or B3GNT4 or B3GNT8 or B3GNT3 | - Closed in the default model.
MAR07357 | keratan sulfate I biosynthesis, precursor 22 + PAPS => H+ + keratan sulfate I biosynthesis, precursor 23 + PAP | Golgi apparatus | 2.8.2.- | CHST5 or CHST4 or CHST2 or CHST6 | - Closed in the default model.
MAR07358 | keratan sulfate I biosynthesis, precursor 23 + UDP-galactose => H+ + keratan sulfate I biosynthesis, precursor 24 + UDP | Golgi apparatus | - | B4GALT1 or B4GALT2 or B4GALT5 or B4GALT3 | - Closed in the default model.
MAR07359 | keratan sulfate I biosynthesis, precursor 24 + UDP-N-acetylglucosamine => H+ + keratan sulfate I biosynthesis, precursor 25 + UDP | Golgi apparatus | - | B3GNT7 or B3GNT2 or B4GAT1 or QTGAL or B3GNT4 or B3GNT8 or B3GNT3 | - Closed in the default model.
MAR07360 | keratan sulfate I biosynthesis, precursor 25 + PAPS => H+ + keratan sulfate I biosynthesis, precursor 26 + PAP | Golgi apparatus | 2.8.2.- | CHST5 or CHST4 or CHST2 or CHST6 | - Closed in the default model.
MAR07361 | keratan sulfate I biosynthesis, precursor 26 + UDP-galactose => H+ + keratan sulfate I biosynthesis, precursor 27 + UDP | Golgi apparatus | - | B4GALT1 or B4GALT2 or B4GALT5 or B4GALT3 | - Closed in the default model.
MAR07362 | keratan sulfate I biosynthesis, precursor 27 + UDP-N-acetylglucosamine => H+ + keratan sulfate I biosynthesis, precursor 28 + UDP | Golgi apparatus | - | B3GNT7 or B3GNT2 or B4GAT1 or QTGAL or B3GNT4 or B3GNT8 or B3GNT3 | - Closed in the default model.
MAR07363 | keratan sulfate I biosynthesis, precursor 28 + PAPS => H+ + keratan sulfate I biosynthesis, precursor 29 + PAP | Golgi apparatus | 2.8.2.- | CHST5 or CHST4 or CHST2 or CHST6 | - Closed in the default model.
MAR07364 | keratan sulfate I biosynthesis, precursor 29 + UDP-galactose => H+ + keratan sulfate I biosynthesis, precursor 30 + UDP | Golgi apparatus | - | B4GALT1 or B4GALT2 or B4GALT5 or B4GALT3 | - Closed in the default model.
MAR07365 | keratan sulfate I biosynthesis, precursor 30 + UDP-N-acetylglucosamine => H+ + keratan sulfate I biosynthesis, precursor 31 + UDP | Golgi apparatus | - | B3GNT7 or B3GNT2 or B4GAT1 or QTGAL or B3GNT4 or B3GNT8 or B3GNT3 | - Closed in the default model.
MAR07366 | keratan sulfate I biosynthesis, precursor 31 + PAPS => H+ + keratan sulfate I biosynthesis, precursor 32 + PAP | Golgi apparatus | 2.8.2.- | CHST5 or CHST4 or CHST2 or CHST6 | - Closed in the default model.
MAR07367 | keratan sulfate I biosynthesis, precursor 32 + UDP-galactose => H+ + keratan sulfate I biosynthesis, precursor 33 + UDP | Golgi apparatus | - | B4GALT1 or B4GALT2 or B4GALT5 or B4GALT3 | - Closed in the default model.
MAR07368 | keratan sulfate I biosynthesis, precursor 33 + UDP-N-acetylglucosamine => H+ + keratan sulfate I biosynthesis, precursor 34 + UDP | Golgi apparatus | - | B3GNT7 or B3GNT2 or B4GAT1 or QTGAL or B3GNT4 or B3GNT8 or B3GNT3 | - Closed in the default model.
MAR07369 | keratan sulfate I biosynthesis, precursor 34 + PAPS => H+ + keratan sulfate I biosynthesis, precursor 35 + PAP | Golgi apparatus | 2.8.2.- | CHST5 or CHST4 or CHST2 or CHST6 | - Closed in the default model.
MAR07370 | keratan sulfate I biosynthesis, precursor 35 + UDP-galactose => H+ + keratan sulfate I biosynthesis, precursor 36 + UDP | Golgi apparatus | - | B4GALT1 or B4GALT2 or B4GALT5 or B4GALT3 | - Closed in the default model.
MAR07371 | keratan sulfate I biosynthesis, precursor 36 + PAPS => H+ + keratan sulfate I + PAP | Golgi apparatus | 2.8.2.17, 2.8.2.21 | CHST3 or CHST7 or CHST1 | - Closed in the default model.
MAR07442 | CMP-N-acetylneuraminate + core 2 => CMP + H+ + keratan sulfate II biosynthesis, precursor 1 | Golgi apparatus | 2.4.99.4 | ST3GAL1 or ST3GAL4 or ST3GAL2 | - Closed in the default model.
MAR07443 | keratan sulfate II biosynthesis, precursor 1 + UDP-galactose => H+ + keratan sulfate II biosynthesis, precursor 2 + UDP | Golgi apparatus | - | B4GALT1 or B4GALT2 or B4GALT5 or B4GALT3 | - Closed in the default model.
MAR07444 | keratan sulfate II biosynthesis, precursor 2 + UDP-N-acetylglucosamine => H+ + keratan sulfate II biosynthesis, precursor 3 + UDP | Golgi apparatus | - | B3GNT7 or B3GNT2 or B4GAT1 or QTGAL or B3GNT4 or B3GNT8 or B3GNT3 | - Closed in the default model.
MAR07445 | keratan sulfate II biosynthesis, precursor 3 + UDP-galactose => H+ + keratan sulfate II biosynthesis, precursor 4 + UDP | Golgi apparatus | - | B4GALT1 or B4GALT2 or B4GALT5 or B4GALT3 | - Closed in the default model.
MAR07446 | keratan sulfate II biosynthesis, precursor 4 + UDP-N-acetylglucosamine => H+ + keratan sulfate II biosynthesis, precursor 5 + UDP | Golgi apparatus | - | B3GNT7 or B3GNT2 or B4GAT1 or QTGAL or B3GNT4 or B3GNT8 or B3GNT3 | - Closed in the default model.
MAR07447 | keratan sulfate II biosynthesis, precursor 5 + PAPS => H+ + keratan sulfate II biosynthesis, precursor 6 + PAP | Golgi apparatus | 2.8.2.- | CHST5 or CHST4 or CHST2 or CHST6 | - Closed in the default model.
MAR07448 | keratan sulfate II biosynthesis, precursor 6 + UDP-galactose => H+ + keratan sulfate II biosynthesis, precursor 7 + UDP | Golgi apparatus | - | B4GALT1 or B4GALT2 or B4GALT5 or B4GALT3 | - Closed in the default model.
MAR07449 | keratan sulfate II biosynthesis, precursor 7 + UDP-N-acetylglucosamine => H+ + keratan sulfate II biosynthesis, precursor 8 + UDP | Golgi apparatus | - | B3GNT7 or B3GNT2 or B4GAT1 or QTGAL or B3GNT4 or B3GNT8 or B3GNT3 | - Closed in the default model.
MAR07450 | keratan sulfate II biosynthesis, precursor 8 + PAPS => H+ + keratan sulfate II biosynthesis, precursor 9 + PAP | Golgi apparatus | 2.8.2.- | CHST5 or CHST4 or CHST2 or CHST6 | - Closed in the default model.
MAR07451 | keratan sulfate II biosynthesis, precursor 9 + UDP-galactose => H+ + keratan sulfate II biosynthesis, precursor 10 + UDP | Golgi apparatus | - | B4GALT1 or B4GALT2 or B4GALT5 or B4GALT3 | - Closed in the default model.
MAR07452 | keratan sulfate II biosynthesis, precursor 10 + PAPS => H+ + keratan sulfate II (core 2-linked) + PAP | Golgi apparatus | 2.8.2.17, 2.8.2.21 | CHST3 or CHST7 or CHST1 | - Closed in the default model.
MAR07471 | core 4 + 2 UDP-galactose => 2 H+ + keratan sulfate II (core 4-linked), biosynthesis, precursor 1 + 2 UDP | Golgi apparatus | - | B4GALT1 or B4GALT2 or B4GALT5 or B4GALT3 | - Closed in the default model.
MAR07472 | CMP-N-acetylneuraminate + keratan sulfate II (core 4-linked), biosynthesis, precursor 1 => CMP + H+ + keratan sulfate II (core 4-linked), biosynthesis, precursor 2 | Golgi apparatus | 2.4.99.4 | ST3GAL1 or ST3GAL4 or ST3GAL2 | - Closed in the default model.
MAR07473 | keratan sulfate II (core 4-linked), biosynthesis, precursor 2 + UDP-N-acetylglucosamine => H+ + keratan sulfate II (core 4-linked), biosynthesis, precursor 3 + UDP | Golgi apparatus | - | B3GNT7 or B3GNT2 or B4GAT1 or QTGAL or B3GNT4 or B3GNT8 or B3GNT3 | - Closed in the default model.
MAR07474 | keratan sulfate II (core 4-linked), biosynthesis, precursor 3 + UDP-galactose => H+ + keratan sulfate II (core 4-linked), biosynthesis, precursor 4 + UDP | Golgi apparatus | - | B4GALT1 or B4GALT2 or B4GALT5 or B4GALT3 | - Closed in the default model.
MAR07475 | keratan sulfate II (core 4-linked), biosynthesis, precursor 4 + UDP-N-acetylglucosamine => H+ + keratan sulfate II (core 4-linked), biosynthesis, precursor 5 + UDP | Golgi apparatus | - | B3GNT7 or B3GNT2 or B4GAT1 or QTGAL or B3GNT4 or B3GNT8 or B3GNT3 | - Closed in the default model.
MAR07476 | keratan sulfate II (core 4-linked), biosynthesis, precursor 5 + PAPS => H+ + keratan sulfate II (core 4-linked), biosynthesis, precursor 6 + PAP | Golgi apparatus | 2.8.2.- | CHST5 or CHST4 or CHST2 or CHST6 | - Closed in the default model.
MAR07477 | keratan sulfate II (core 4-linked), biosynthesis, precursor 6 + UDP-galactose => H+ + keratan sulfate II (core 4-linked), biosynthesis, precursor 7 + UDP | Golgi apparatus | - | B4GALT1 or B4GALT2 or B4GALT5 or B4GALT3 | - Closed in the default model.
MAR07478 | keratan sulfate II (core 4-linked), biosynthesis, precursor 7 + UDP-N-acetylglucosamine => H+ + keratan sulfate II (core 4-linked), biosynthesis, precursor 8 + UDP | Golgi apparatus | - | B3GNT7 or B3GNT2 or B4GAT1 or QTGAL or B3GNT4 or B3GNT8 or B3GNT3 | - Closed in the default model.
MAR07479 | keratan sulfate II (core 4-linked), biosynthesis, precursor 8 + PAPS => H+ + keratan sulfate II (core 4-linked), biosynthesis, precursor 9 + PAP | Golgi apparatus | 2.8.2.- | CHST5 or CHST4 or CHST2 or CHST6 | - Closed in the default model.
MAR07480 | keratan sulfate II (core 4-linked), biosynthesis, precursor 9 + UDP-galactose => H+ + keratan sulfate II (core 4-linked), biosynthesis, precursor 10 + UDP | Golgi apparatus | - | B4GALT1 or B4GALT2 or B4GALT5 or B4GALT3 | - Closed in the default model.
MAR07481 | keratan sulfate II (core 4-linked), biosynthesis, precursor 10 + PAPS => H+ + keratan sulfate II (core 4-linked) + PAP | Golgi apparatus | 2.8.2.17, 2.8.2.21 | CHST3 or CHST7 or CHST1 | - Closed in the default model.

Genes: ST3GAL4, ST3GAL3, B3GNT7, B3GNT2, B4GAT1, QTGAL, B3GNT4, B3GNT8, B3GNT3, B4GALT1, B4GALT2, B4GALT5, B4GALT3, CHST5, CHST4, CHST2, CHST6, CHST3, CHST7, CHST1, ST3GAL1, ST3GAL2